Fructose and mannose metabolism in Chlamydia trachomatis
Subsystem of 813.94 (emmamglass/PATHGENN), a genome-scale metabolic model of Chlamydia trachomatis. It holds 6 reactions and 7 genes.
The model file names no subsystems; reactions are grouped by the subsystem or pathway that their identifiers have in BiGG, VMH, KEGG or MetaCyc, so a group may be only a fragment of its pathway.
Gene identifiers with a prefix, such as ctrd:SOTOND1_00306, appear to be sequence matches in KEGG and can belong to other species.

reaction | equation | compartment | EC | gene rule | PMID
rxn32754_c: D-Mannose 6-phosphate 1,6-phosphomutase | D-Mannose1-phosphate <=> D-mannose-6-phosphate | cytosol | 5.4.2.8 | ctrd:SOTOND1_00306 | -
rxn06224_c: Protein-N(pai)-phosphohistidine:sugar N(pai)-phosphotransferase | D-Mannitol + Protein N-pros-phosphohistidine <=> Protein histidine + 1-O-phosphonato-D-mannitol | cytosol | 2.7.1.69 | dat:HRM2_08670 | -
rxn06348_c: Protein-N(pai)-phosphohistidine:sugar N(pai)-phosphotransferase | D-Fructose + Protein N-pros-phosphohistidine <=> D-fructose-1-phosphate + Protein histidine | cytosol | 2.7.1.69 | caby:Cabys_408 or aoc:Aocu_05540 | -
rxn38459_c: D-Fructose 1-phosphate D-glyceraldehyde-3-phosphate-lyase | D-fructose-1-phosphate <=> D-Glyceraldehyde + Glycerone-phosphate | cytosol | 4.1.2.13 | ctr:CT_215 | -
rxn15298_c: Diphosphate:Beta-D-Fructose-6-Phosphate 1-Phosphotransferase | 6-O-phosphonato-beta-D-fructofuranose + PPi <=> 1,6-di-O-phosphonato-beta-D-fructofuranose + Phosphate + H+ | cytosol | 2.7.1.90 | ctrd:SOTOND1_00213 | -
rxn08113_c: D-Allose-6-Phosphate Aldose-Ketose-Isomerase | D-Allose 6-phosphate <=> Allulose 6-phosphate | cytosol | 5.3.1.- | pcay:FRD00_24375 | -